One subsystem of AGORA2 Bacillus thuringiensis serovar thuringiensis str T01001, a genome-scale metabolic model of Bacillus thuringiensis serovar thuringiensis str T01001, version 2.01: 22 reactions and 17 genes.

1. Carbamoyl-Phosphate Synthase (Glutamine-Hydrolysing), EC 6.3.5.5
   2 ATP + L-glutamine + H2O + Bicarbonate => 2 ADP + Carbamoyl phosphate + L-glutamate + 2 H+ + phosphate  (cytosol)
   Genes: 527025.3.5592_4.peg or 527025.3.5593_1.peg
   Rhea 18636; KEGG R00575; MetaNetX MNXR96485

2. aspartate carbamoyltransferase, EC 2.1.3.2
   L-aspartate + Carbamoyl phosphate => N-Carbamoyl-L-aspartate + H+ + phosphate  (cytosol)
   Genes: 527025.3.5590_5.peg
   Rhea 20016; KEGG R01397; MetaNetX MNXR96080

3. Dihydroorotase, EC 3.5.2.3
   (S)-dihydroorotate + H2O <=> N-Carbamoyl-L-aspartate + H+  (cytosol)
   Genes: 527025.3.5591_6.peg
   Rhea 24299; KEGG R01993; MetaNetX MNXR97428

4. CTP Synthase (Glutamine), EC 6.3.4.2
   ATP + L-glutamine + H2O + UTP => ADP + CTP + L-glutamate + 2 H+ + phosphate  (cytosol)
   Genes: 527025.3.630_19.peg
   Rhea 26429; KEGG R00573; MetaNetX MNXR96945

5. Orotidine-5-phosphate pyrophosphate phosphoribosyltransferase, EC 2.4.2.10
   Orotate + 5-Phospho-alpha-D-ribose 1-diphosphate => Orotidine 5-phosphate + Diphosphate  (cytosol)
   Genes: 527025.3.5597_13.peg
   MetaNetX MNXR69599

6. Orotidine-5-Phosphate Decarboxylase, EC 4.1.1.23
   H+ + Orotidine 5-phosphate => CO2 + UMP  (cytosol)
   Genes: 527025.3.5596_14.peg
   Rhea 11599; KEGG R00965; MetaNetX MNXR102190

7. thymidine kinase GTPThymidine, EC 2.7.1.21
   GTP + Thymidine => dTMP + GDP + H+  (cytosol)

8. Uridine Kinase (ATP:Uridine), EC 2.7.1.213, 2.7.1.48
   ATP + Uridine => ADP + H+ + UMP  (cytosol)
   Genes: g.2101.peg.5508 or (g.2101.peg.4765 or g.2101.peg.4370)
   KEGG R00964; MetaNetX MNXR105162

9. cytidine kinase (dCTP:Cytidine), EC 2.7.1.48
   Cytidine + dCTP => CMP + dCDP + H+  (cytosol)
   Genes: g.2101.peg.5508
   MetaNetX MNXR73903

10. cytidine kinase (dUTP:Cytidine), EC 2.7.1.48
   Cytidine + dUTP => CMP + dUDP + H+  (cytosol)
   Genes: g.2101.peg.5508
   MetaNetX MNXR73904

11. cytidine kinase (dATP:Cytidine), EC 2.7.1.48
   Cytidine + dATP => CMP + dADP + H+  (cytosol)
   Genes: g.2101.peg.5508
   MetaNetX MNXR59265

12. cytidine kinase (dGTP:Cytidine), EC 2.7.1.48
   Cytidine + dGTP => CMP + dGDP + H+  (cytosol)
   Genes: g.2101.peg.5508
   MetaNetX MNXR73843

13. cytidine kinase (dTTP:Cytidine), EC 2.7.1.48
   Cytidine + dTTP => CMP + dTDP + H+  (cytosol)
   Genes: g.2101.peg.5508
   MetaNetX MNXR73844

14. uridine kinase (GTP:Uridine), EC 2.7.1.48
   GTP + Uridine => GDP + H+ + UMP  (cytosol)
   Genes: g.2101.peg.5508 or (g.2101.peg.4370 or g.2101.peg.4765)
   KEGG R00968; MetaNetX MNXR105163

15. uridine kinase (ITP:Uridine), EC 2.7.1.48
   ITP(3-) + Uridine => H+ + IDP(3-) + UMP  (cytosol)
   Genes: g.2101.peg.5508 or (g.2101.peg.4370 or g.2101.peg.4765)
   KEGG R00970; MetaNetX MNXR105164

16. uridine kinase (UTP:Uridine), EC 2.7.1.48
   Uridine + UTP => H+ + UDP + UMP  (cytosol)
   Genes: g.2101.peg.5508
   MetaNetX MNXR73712

17. uridine kinase (dCTP:Uridine), EC 2.7.1.48
   dCTP + Uridine => dCDP + H+ + UMP  (cytosol)
   Genes: g.2101.peg.5508
   MetaNetX MNXR73895

18. uridine kinase (dUTP:Uridine), EC 2.7.1.48
   dUTP + Uridine => dUDP + H+ + UMP  (cytosol)
   Genes: g.2101.peg.5508
   MetaNetX MNXR73896

19. uridine kinase (dATP:Uridine), EC 2.7.1.48
   dATP + Uridine => dADP + H+ + UMP  (cytosol)
   Genes: g.2101.peg.5508
   MetaNetX MNXR59266

20. uridine kinase (dGTP:Uridine), EC 2.7.1.48
   dGTP + Uridine => dGDP + H+ + UMP  (cytosol)
   Genes: g.2101.peg.5508
   MetaNetX MNXR73814

21. uridine kinase (dTTP:Uridine), EC 2.7.1.48
   dTTP + Uridine => dTDP + H+ + UMP  (cytosol)
   Genes: g.2101.peg.5508
   MetaNetX MNXR73845

22. yUMP synthetase, EC 4.2.1.70
   alpha-D-Ribose 5-phosphate + uracil <=> H2O + Pseudouridine 5-phosphate  (cytosol)
   Genes: ((g.2101.peg.5467 or g.2101.peg.584 or g.2101.peg.1624) and g.2101.peg.5587) or (g.2101.peg.2233 and unknown genes and g.2101.peg.5296 and g.2101.peg.6249 and unknown gene)
   MetaNetX MNXR70083

Subsystem: Pyrimidine synthesis